Core_model_1_0_0_alpha (Subasree514/Flux_Simulations): L-citrulline Biosynthesis
Organism: an organism or community that the file does not name
6 reactions.

reaction | equation | compartment | EC | gene rule | PMID
ARGINASE-RXN:Arginase | L-Arginine + H2O → L-ORNITHINE + Urea | mitochondrion | 3.5.3.1 | - | -
ORNITHINE-GLU-AMINOTRANSFORASE-RXN:Ornithine--oxo-acid aminotransferase | 2-KETOGLUTARATE + L-ORNITHINE ⇌ L GLUTAMATE GAMMA SEMIALDEHYDE + L-Glutamate | mitochondrion | 2.6.1.13 | - | -
SPONTPRO-RXN:NIL | L GLUTAMATE GAMMA SEMIALDEHYDE ⇌ H+ + L-DELTA-PYRROLINE_5-CARBOXYLATE + H2O | mitochondrion | - | - | -
GLUTKIN-RXN:Glutamate 5-kinase | ATP + L-Glutamate → L-GLUTAMATE-5-P + ADP | cytoplasm | 2.7.2.11 | - | -
ORNCARBAMTRANSFER-RXN:Ornithine carbamoyltransferase | L-ORNITHINE + CARBAMOYL-P ⇌ H+ + Pi + L-CITRULLINE | plastid | 2.1.3.3 | - | -
SPONTPRO-RXN:NIL | L-GLUTAMATE-GAMMA-SEMIALDEHYDE_c ⇌ L-DELTA1-PYRROLINE-5-CARBOXYLATE_c + H2O | cytoplasm | - | - | -